Transport in Segatella buccae D17
Subsystem of . (ModelSEED/MicrobiomeNotebooks), a genome-scale metabolic model of Segatella buccae D17. It holds 75 reactions and 62 genes.
The model file names no subsystems; reactions are grouped by the subsystem or pathway that their identifiers have in BiGG, VMH, KEGG or MetaCyc, so a group may be only a fragment of its pathway.

1. ADNt2r (rxn05318_c0)
   H+ [extracellular] + Adenosine [extracellular] <=> H+ [cytosol] + Adenosine [cytosol]
   Genes: HGDLEC_02500

2. Transport of dicarboxylates, extracellular (rxn05561_c0), EC 2.A.56.-.-
   H+ [extracellular] + Fumarate [extracellular] <=> H+ [cytosol] + Fumarate [cytosol]
   Genes: HGDLEC_02715

3. Transport of succinate, extracellular (rxn05654_c0), EC 2.A.56.-.-
   Succinate [extracellular] + H+ [extracellular] <=> Succinate [cytosol] + H+ [cytosol]
   Genes: HGDLEC_02715

4. Lead (Pb+2) ABC transporter (rxn10344_c0)
   H2O [cytosol] + ATP [cytosol] + Pb [cytosol] => ADP [cytosol] + Phosphate [cytosol] + H+ [cytosol] + Pb [extracellular]
   Genes: HGDLEC_01235 or HGDLEC_06035

5. Cadmium-translocating P-type ATPase (rxn05516_c0), EC 3.6.3.3, 3.6.3.46, 3.A.3.-.-
   H2O [cytosol] + ATP [cytosol] + Cd2+ [cytosol] => ADP [cytosol] + Phosphate [cytosol] + H+ [cytosol] + Cd2+ [extracellular]
   Genes: HGDLEC_01235 or HGDLEC_06035

6. INSt2r (rxn05316_c0)
   H+ [extracellular] + Inosine [extracellular] <=> H+ [cytosol] + Inosine [cytosol]
   Genes: HGDLEC_02500

7. H2Ot5 (rxn05319_c0)
   H2O [extracellular] <=> H2O [cytosol]
   Genes: HGDLEC_09845

8. Succintate transport via proton symport (3 H) (rxn10157_c0)
   Succinate [extracellular] + 3 H+ [extracellular] => Succinate [cytosol] + 3 H+ [cytosol]
   Genes: HGDLEC_02715

9. Transport of cytidine, extracellular (rxn05198_c0)
   H+ [extracellular] + Cytidine [extracellular] <=> H+ [cytosol] + Cytidine [cytosol]
   Genes: HGDLEC_02500

10. Transport of thymidine, extracellular (rxn05200_c0)
   H+ [extracellular] + Thymidine [extracellular] <=> H+ [cytosol] + Thymidine [cytosol]
   Genes: HGDLEC_02500

11. chromate transport out via proton antiport (rxn05526_c0), EC 2.A.51.-.-
   H+ [extracellular] + chromate [cytosol] <=> H+ [cytosol] + chromate [extracellular]
   Genes: HGDLEC_06150 or HGDLEC_06155

12. potassium irreversible transport via proton symporter (rxn05595_c0), EC 2.A.37.-.-
   H+ [extracellular] + K+ [extracellular] <=> H+ [cytosol] + K+ [cytosol]
   Genes: HGDLEC_05040 or HGDLEC_05035

13. phosphate-transporting ATPase (rxn05145_c0), EC 3.6.3.27, 3.A.1.7.-, 7.3.2.1
   H2O [cytosol] + ATP [cytosol] + Phosphate [extracellular] => ADP [cytosol] + 2 Phosphate [cytosol] + H+ [cytosol]
   Genes: HGDLEC_00560 or HGDLEC_00775 or HGDLEC_00780 or HGDLEC_02480 or HGDLEC_05120 or HGDLEC_05125 or HGDLEC_05395 or HGDLEC_05660 or HGDLEC_05665 or HGDLEC_05675 or HGDLEC_06775 or HGDLEC_10360 or HGDLEC_10810 or HGDLEC_10815 or HGDLEC_11270

14. Transport of deoxyadenosine, extracellular (rxn05317_c0)
   H+ [extracellular] + Deoxyadenosine [extracellular] <=> H+ [cytosol] + Deoxyadenosine [cytosol]
   Genes: HGDLEC_02500 or HGDLEC_02500

15. zinc transport via ABC system (rxn05150_c0), EC 3.A.1.15.-, 7.2.2.s
   H2O [cytosol] + ATP [cytosol] + Zn2+ [extracellular] => ADP [cytosol] + Phosphate [cytosol] + Zn2+ [cytosol] + H+ [cytosol]
   Genes: HGDLEC_03975 and HGDLEC_11210 and HGDLEC_03980

16. Zn2+:proton symport (rxn43657_c0)
   Zn2+ [extracellular] + H+ [extracellular] <=> Zn2+ [cytosol] + H+ [cytosol]
   Genes: HGDLEC_11350

17. Uridine permease (rxn05199_c0)
   H+ [extracellular] + Uridine [extracellular] <=> H+ [cytosol] + Uridine [cytosol]
   Genes: HGDLEC_02500

18. Transport of deoxycytidine, extracellular (rxn05205_c0)
   H+ [extracellular] + Deoxycytidine [extracellular] <=> H+ [cytosol] + Deoxycytidine [cytosol]
   Genes: HGDLEC_02500

19. Galactitol transport via PEP:Pyr PTS (rxn05567_c0)
   Phosphoenolpyruvate [cytosol] + Dulcose [extracellular] <=> Pyruvate [cytosol] + Galactitol 1-phosphate [cytosol]
   Genes: HGDLEC_11570

20. pyruvate reversible transport via proton symport (rxn05469_c0)
   Pyruvate [extracellular] + H+ [extracellular] <=> Pyruvate [cytosol] + H+ [cytosol]

21. D-xylose transport in via proton symport (rxn05671_c0)
   H+ [extracellular] + Xylose [extracellular] <=> H+ [cytosol] + Xylose [cytosol]
   Genes: HGDLEC_08770 or HGDLEC_10425

22. L-asparate transport via proton symport (3 H) (rxn10155_c0)
   L-Aspartate [extracellular] + 3 H+ [extracellular] <=> L-Aspartate [cytosol] + 3 H+ [cytosol]
   Genes: HGDLEC_02715

23. D-glucuronate transport via proton symport, reversible (rxn05574_c0), EC 2.A.1.14.-
   H+ [extracellular] + Glucuronate [extracellular] <=> H+ [cytosol] + Glucuronate [cytosol]
   Genes: HGDLEC_11580

24. NADH dehydrogenase (ubiquinone-8 & 3.5 protons) (rxn10122_c0), EC 1.6.5.3
   NADH [cytosol] + 4.5 H+ [cytosol] + Ubiquinone-8 [cytosol] => NAD [cytosol] + 3.5 H+ [extracellular] + Ubiquinol-8 [cytosol]
   Genes: HGDLEC_01515 and HGDLEC_01520 and HGDLEC_01500 and HGDLEC_01495 and HGDLEC_01535 and HGDLEC_01500 and HGDLEC_01525 and HGDLEC_01490 and HGDLEC_01530 and HGDLEC_01510 and HGDLEC_01505

25. D-galacturonate transport via proton symport, reversible (rxn05673_c0), EC 2.A.1.14.-
   H+ [extracellular] + D-Galacturonate [extracellular] <=> H+ [cytosol] + D-Galacturonate [cytosol]
   Genes: HGDLEC_11580

26. Proton sodium antiport (rxn05209_c0)
   H+ [cytosol] + Na+ [extracellular] <=> H+ [extracellular] + Na+ [cytosol]
   Genes: HGDLEC_04960 or HGDLEC_02845 or HGDLEC_05175

27. phosphonate-transporting ATPase (rxn13892_c0), EC 3.6.3.28, 7.3.2.2
   H2O [cytosol] + ATP [cytosol] + Phosphonate [extracellular] => ADP [cytosol] + Phosphate [cytosol] + H+ [cytosol] + Phosphonate [cytosol]
   Genes: (HGDLEC_00545 or HGDLEC_05745) and HGDLEC_09050

28. Guanosine ion-coupled transport (rxn05204_c0)
   H+ [extracellular] + Guanosine [extracellular] <=> H+ [cytosol] + Guanosine [cytosol]
   Genes: HGDLEC_02500

29. phosphate transport in/out via three Na+ symporter (rxn05313_c0), EC 2.A.58.-.-
   Phosphate [extracellular] + 3 Na+ [extracellular] => Phosphate [cytosol] + 3 Na+ [cytosol]
   Genes: HGDLEC_07185 or HGDLEC_07190

30. Vitamin ABC transport (rxn05187_c0)
   H2O [cytosol] + ATP [cytosol] + Vitamin B12 [extracellular] => ADP [cytosol] + Phosphate [cytosol] + H+ [cytosol] + Vitamin B12 [cytosol]
   Genes: HGDLEC_02095 and HGDLEC_06775 and HGDLEC_02100

31. Potassium uptake (rxn05206_c0), EC 1.A.1.-.-
   K+ [cytosol] => K+ [extracellular]
   Genes: HGDLEC_01585

32. L-rhamnose transport via proton symport (rxn05646_c0)
   H+ [extracellular] + L-Rhamnose [extracellular] <=> H+ [cytosol] + L-Rhamnose [cytosol]
   Genes: HGDLEC_05190

33. Maltose permease MAL31 (rxn05605_c0), EC 2.A.56.-.-
   H+ [extracellular] + L-Malate [extracellular] <=> H+ [cytosol] + L-Malate [cytosol]
   Genes: HGDLEC_02715

34. adenine transport in via proton symport (rxn05491_c0)
   H+ [extracellular] + Adenine [extracellular] <=> H+ [cytosol] + Adenine [cytosol]
   Genes: HGDLEC_02500

35. Adenosylcobalamin transport via ABC system (periplasm) (rxn08070_c0), EC 3.6.3.33
   H2O [cytosol] + ATP [cytosol] + Calomide [extracellular] => ADP [cytosol] + Phosphate [cytosol] + H+ [cytosol] + Calomide [cytosol]
   Genes: HGDLEC_02095 and HGDLEC_06775 and HGDLEC_02100

36. deoxyuridine transport in via proton symport (periplasm) (rxn08376_c0)
   H+ [extracellular] + Deoxyuridine [extracellular] <=> H+ [cytosol] + Deoxyuridine [cytosol]
   Genes: HGDLEC_02500

37. Cob(1)alamin transport via ABC system (periplasm) (rxn08192_c0), EC 3.6.3.33
   H2O [cytosol] + ATP [cytosol] + Cbl [extracellular] => ADP [cytosol] + Phosphate [cytosol] + H+ [cytosol] + Cbl [cytosol]
   Genes: HGDLEC_02095 and HGDLEC_02100 and HGDLEC_06775 and HGDLEC_02110

38. deoxyinosine transport in via proton symport (periplasm) (rxn08343_c0)
   H+ [extracellular] + Deoxyinosine [extracellular] <=> H+ [cytosol] + Deoxyinosine [cytosol]
   Genes: HGDLEC_02500

39. deoxyguanosine transport in via proton symport (periplasm) (rxn08323_c0)
   H+ [extracellular] + Deoxyguanosine [extracellular] <=> H+ [cytosol] + Deoxyguanosine [cytosol]
   Genes: HGDLEC_02500

40. hydrogenase (ubiquinone-8: 2 protons) (periplasm) (rxn08734_c0), EC 1.18.99.1
   2 H+ [cytosol] + H2 [cytosol] + Ubiquinone-8 [cytosol] => 2 H+ [extracellular] + Ubiquinol-8 [cytosol]
   Genes: HGDLEC_04435

41. chloride (Cl-1) transport via diffusion (extracellular to periplasm) (rxn08234_c0)
   Cl- [extracellular] <=> Cl- [cytosol]
   Genes: HGDLEC_04150

42. Mercury (Hg+2) ABC transporter (periplasm) (rxn08715_c0)
   H2O [cytosol] + ATP [cytosol] + Hg2+ [cytosol] => ADP [cytosol] + Phosphate [cytosol] + H+ [cytosol] + Hg2+ [extracellular]
   Genes: HGDLEC_01235 or HGDLEC_06035

43. Ammonia transport via diffusion (rxn05466_c0)
   NH3 [extracellular] <=> NH3 [cytosol]

44. Tetrathionate transport in via proton symport (rxn05730_c0)
   H+ [extracellular] + Tetrathionate [extracellular] <=> H+ [cytosol] + Tetrathionate [cytosol]

45. acetate reversible transport via proton symport (rxn05488_c0), EC 2.A.1.13.-
   Acetate [extracellular] + H+ [extracellular] <=> Acetate [cytosol] + H+ [cytosol]

46. formate transport in via proton symport (rxn05559_c0)
   Formate [extracellular] + H+ [extracellular] <=> Formate [cytosol] + H+ [cytosol]

47. ATP phosphohydrolase (ferric-ion-transporting) (rxn05195_c0), EC 3.6.3.30, 7.2.2.e
   H2O [cytosol] + ATP [cytosol] + fe3 [extracellular] => ADP [cytosol] + Phosphate [cytosol] + H+ [cytosol] + fe3 [cytosol]

48. O2 transport via diffusion (rxn05468_c0)
   O2 [extracellular] => O2 [cytosol]

49. Methanol diffusion (rxn10570_c0)
   Methanol [extracellular] <=> Methanol [cytosol]

50. CO2 transporter via diffusion (rxn05467_c0)
   CO2 [extracellular] <=> CO2 [cytosol]

51. TrnRxn_cpd03662 (rxn39175_c0)
   n-Butanol [cytosol] <=> n-Butanol [extracellular]

52. acetaldehyde transport via diffusion (extracellular to periplasm) (rxn08032_c0)
   Acetaldehyde [cytosol] <=> Acetaldehyde [extracellular]

53. hydrogen transport via diffusion (extracellular to periplasm) (rxn08691_c0)
   H2 [cytosol] <=> H2 [extracellular]

54. D-lactate transport via proton symport (periplasm) (rxn08350_c0)
   H+ [extracellular] + D-Lactate [extracellular] <=> H+ [cytosol] + D-Lactate [cytosol]

55. h2s transport (periplasm) (rxn08689_c0)
   H2S [cytosol] <=> H2S [extracellular]

56. sulfite transport via diffusion (extracellular to periplasm) (rxn09260_c0)
   Sulfite [cytosol] <=> Sulfite [extracellular]

57. thiosulfate transport via diffusion (extracellular to periplasm) (rxn09330_c0)
   H2S2O3 [cytosol] <=> H2S2O3 [extracellular]

58. nonpolar-amino-acid-transporting ATPase (rxn05161_c0), EC 3.6.3.22
   H2O [cytosol] + ATP [cytosol] + L-Leucine [extracellular] => ADP [cytosol] + Phosphate [cytosol] + H+ [cytosol] + L-Leucine [cytosol]

59. nonpolar-amino-acid-transporting ATPase (rxn05219_c0), EC 3.6.3.22
   H2O [cytosol] + ATP [cytosol] + L-Methionine [extracellular] => ADP [cytosol] + Phosphate [cytosol] + L-Methionine [cytosol] + H+ [cytosol]

60. ATP phosphohydrolase (polar-amino-acid-importing) (rxn05237_c0), EC 3.6.3.21
   H2O [cytosol] + ATP [cytosol] + L-Cysteine [extracellular] => ADP [cytosol] + Phosphate [cytosol] + H+ [cytosol] + L-Cysteine [cytosol]

61. HISt2 (rxn05299_c0)
   H+ [extracellular] + L-Histidine [extracellular] => H+ [cytosol] + L-Histidine [cytosol]

62. L-tryptophan transport in via proton symport (rxn05663_c0), EC 2.A.3.1.-
   L-Tryptophan [extracellular] + H+ [extracellular] => L-Tryptophan [cytosol] + H+ [cytosol]

63. sulfate-transporting ATPase (rxn05153_c0), EC 3.6.3.25
   H2O [cytosol] + ATP [cytosol] + Sulfate [extracellular] => ADP [cytosol] + Phosphate [cytosol] + Sulfate [cytosol] + H+ [cytosol]

64. TYRt6 (rxn05301_c0), EC 2.A.3.1.-
   H+ [extracellular] + L-Tyrosine [extracellular] => H+ [cytosol] + L-Tyrosine [cytosol]

65. folate transport via proton simport (rxn05255_c0)
   H+ [extracellular] + Folate [extracellular] => H+ [cytosol] + Folate [cytosol]

66. PHEt6 (rxn05306_c0), EC 2.A.3.1.-
   L-Phenylalanine [extracellular] + H+ [extracellular] => L-Phenylalanine [cytosol] + H+ [cytosol]

67. Copper transport via ABC system (rxn10481_c0)
   H2O [cytosol] + ATP [cytosol] + Cu2+ [extracellular] => ADP [cytosol] + Phosphate [cytosol] + Cu2+ [cytosol] + H+ [cytosol]
   Genes: HGDLEC_01235 or HGDLEC_06035

68. Copper-transporting ATPase (rxn05528_c0), EC 3.6.3.-, 3.6.3.4, 3.A.3.-.-
   H2O [cytosol] + ATP [cytosol] + Cu2+ [cytosol] => ADP [cytosol] + Phosphate [cytosol] + Cu2+ [extracellular] + H+ [cytosol]
   Genes: HGDLEC_01235 or HGDLEC_06035

69. L-lysine transport out via proton antiport reversible (rxn05305_c0)
   L-Lysine [cytosol] + H+ [extracellular] => L-Lysine [extracellular] + H+ [cytosol]
   Genes: HGDLEC_00285 or HGDLEC_08895 or HGDLEC_08900

70. ATP phosphohydrolase (polar-amino-acid-importing) (rxn05151_c0), EC 3.6.3.21
   H2O [cytosol] + ATP [cytosol] + L-Lysine [extracellular] => ADP [cytosol] + Phosphate [cytosol] + L-Lysine [cytosol] + H+ [cytosol]

71. cytochrome-bd oxidase (2 protons translocated) (rxn14419_c0)
   0.5 O2 [cytosol] + 4 H+ [cytosol] + cytochrome-bd-red [cytosol] => H2O [cytosol] + 2 H+ [extracellular] + cytochrome-bd-ox [cytosol]
   Genes: HGDLEC_04440 and HGDLEC_04435

72. cytochrome-bd reductase (ubiquinol: 2 protons) (rxn14418_c0)
   Ubiquinol-8 [cytosol] + cytochrome-bd-ox [cytosol] => 2 H+ [extracellular] + Ubiquinone-8 [cytosol] + cytochrome-bd-red [cytosol]
   Genes: HGDLEC_04440 and HGDLEC_04435

73. cytochrome-bd reductase (menaquinol: 2 protons) (rxn14420_c0)
   Menaquinol 8 [cytosol] + cytochrome-bd-ox [cytosol] => 2 H+ [extracellular] + Menaquinone 8 [cytosol] + cytochrome-bd-red [cytosol]
   Genes: HGDLEC_04440 and HGDLEC_04435

74. arginine/ornithine antiporter (periplasm) (rxn08153_c0)
   L-Arginine [extracellular] + Ornithine [cytosol] <=> L-Arginine [cytosol] + Ornithine [extracellular]
   Genes: HGDLEC_01250

75. ornithine transport via ABC system (rxn05156_c0), EC 3.6.3.21
   H2O [cytosol] + ATP [cytosol] + Ornithine [extracellular] => ADP [cytosol] + Phosphate [cytosol] + Ornithine [cytosol] + H+ [cytosol]

Genes: HGDLEC_02500, HGDLEC_02715, HGDLEC_01235, HGDLEC_06035, HGDLEC_09845, HGDLEC_06150, HGDLEC_06155, HGDLEC_05040, HGDLEC_05035, HGDLEC_00560, HGDLEC_00775, HGDLEC_00780, HGDLEC_02480, HGDLEC_05120, HGDLEC_05125, HGDLEC_05395, HGDLEC_05660, HGDLEC_05665, HGDLEC_05675, HGDLEC_06775, HGDLEC_10360, HGDLEC_10810, HGDLEC_10815, HGDLEC_11270, HGDLEC_03975, HGDLEC_11210, HGDLEC_03980, HGDLEC_11570, HGDLEC_08770, HGDLEC_10425, HGDLEC_11580, HGDLEC_01515, HGDLEC_01520, HGDLEC_01500, HGDLEC_01495, HGDLEC_01535, HGDLEC_01525, HGDLEC_01490, HGDLEC_01530, HGDLEC_01510, HGDLEC_01505, HGDLEC_04960, HGDLEC_02845, HGDLEC_05175, HGDLEC_00545, HGDLEC_05745, HGDLEC_09050, HGDLEC_07185, HGDLEC_07190, HGDLEC_02095, HGDLEC_02100, HGDLEC_01585, HGDLEC_05190, HGDLEC_00285, HGDLEC_08895, HGDLEC_08900, HGDLEC_04440, HGDLEC_04435, HGDLEC_02110, HGDLEC_01250, HGDLEC_04150, HGDLEC_11350